One subsystem of Gut microbiome atlas model msp_0053, a genome-scale metabolic model of [Eubacterium] siraeum (metagenomic species pangenome msp_0053): 63 reactions.
The model file names no subsystems; reactions are grouped by the subsystem or pathway that their identifiers have in BiGG, VMH, KEGG or MetaCyc, so a group may be only a fragment of its pathway.

reaction | equation | compartment | EC | gene rule | PMID
ATP phosphohydrolase (protein-secreting) | H2O + ATP => ADP + Phosphate + H+ | cytosol | 3.6.1.3, 3.6.1.5, 3.6.1.8, 3.6.1.15, 3.6.3.1, 3.6.3.2, 3.6.3.3, 3.6.3.4, 3.6.3.5, 3.6.3.6, 3.6.3.7, 3.6.3.8, 3.6.3.9, 3.6.3.10, 3.6.3.11, 3.6.3.12, 3.6.3.14, 3.6.3.15, 3.6.3.16, 3.6.3.17, 3.6.3.18, 3.6.3.19, 3.6.3.20, 3.6.3.21, 3.6.3.22, 3.6.3.23, 3.6.3.24, 3.6.3.25, 3.6.3.26, 3.6.3.27, 3.6.3.28, 3.6.3.29, 3.6.3.30, 3.6.3.31, 3.6.3.32, 3.6.3.33, 3.6.3.34, 3.6.3.35, 3.6.3.36, 3.6.3.37, 3.6.3.38, 3.6.3.39, 3.6.3.40, 3.6.3.41, 3.6.3.42, 3.6.3.43, 3.6.3.44, 3.6.3.46, 3.6.3.47, 3.6.3.48, 3.6.3.49, 3.6.3.50, 3.6.3.51, 3.6.3.52, 3.6.3.53, 3.6.4.1, 3.6.4.2, 3.6.4.3, 3.6.4.4, 3.6.4.5, 3.6.4.6, 3.6.4.7, 3.6.4.8, 3.6.4.9, 3.6.4.10, 3.6.4.11, 3.6.1.- | - | -
ATP pyrophosphate-lyase (cyclizing) | ATP => PPi + cAMP | cytosol | 4.6.1.1 | - | -
ATP:AMP phosphotransferase | ATP + AMP <=> 2 ADP | cytosol | 2.7.4.3 | - | -
Urea amidohydrolase | H2O + 2 H+ + Urea => CO2 + 2 NH3 | cytosol | 3.5.1.5 | - | -
AMP phosphoribohydrolase | H2O + AMP <=> ribose-5-phosphate + Adenine | cytosol | 3.2.2.4 | - | -
AMP:pyrophosphate phosphoribosyltransferase | PRPP + Adenine => PPi + AMP | cytosol | 2.4.2.7, 2.4.2.8 | - | -
Adenine aminohydrolase | H2O + H+ + Adenine => NH3 + HYXN | cytosol | 3.5.4.2 | - | -
IMP:pyrophosphate phosphoribosyltransferase | PRPP + HYXN => PPi + IMP | cytosol | 2.4.2.8 | - | -
Inosine 5'-monophosphate phosphohydrolase | H2O + IMP => Phosphate + H+ + Inosine | cytosol | 3.1.3.5, 3.1.3.5 | - | -
inosine:orthophosphate ribosyltransferase | Phosphate + H+ + Inosine <=> HYXN + Ribose 1-phosphate | cytosol | 2.4.2.1, 2.4.2.15 | - | -
Xanthine:NAD+ oxidoreductase | H2O + NAD + HYXN <=> NADH + H+ + XAN | cytosol | 1.17.1.4, 1.1.1.204 | - | -
xanthine:NAD+ oxidoreductase | H2O + NAD + XAN => NADH + H+ + Urate | cytosol | 1.17.1.4, 1.1.1.204 | - | -
XMP:pyrophosphate phosphoribosyltransferase | PRPP + XAN => PPi + XMP | cytosol | 2.4.2.22, 2.4.2.8 | - | -
IMP:NAD+ oxidoreductase | H2O + NAD + IMP <=> NADH + H+ + XMP | cytosol | 1.1.1.205 | - | -
Xanthosine-5'-phosphate:ammonia ligase (AMP-forming) | ATP + NH3 + XMP <=> PPi + AMP + H+ + GMP | cytosol | 6.3.4.1, 6.3.5.2 | - | -
ATP:(d)GMP phosphotransferase | ATP + GMP <=> ADP + GDP | cytosol | 2.7.4.8 | - | -
Guanosine 5'-monophosphate phosphohydrolase | H2O + GMP => Phosphate + H+ + Guanosine | cytosol | 3.1.3.5, 3.1.3.5 | - | -
guanosine:orthophosphate ribosyltransferase | Phosphate + H+ + Guanosine <=> Guanine + Ribose 1-phosphate | cytosol | 2.4.2.1, 2.4.2.15 | - | -
GMP:pyrophosphate phosphoribosyltransferase | PRPP + Guanine => PPi + GMP | cytosol | 2.4.2.7, 2.4.2.8, 2.4.2.22 | - | -
Guanine aminohydrolase | H2O + H+ + Guanine => NH3 + XAN | cytosol | 3.5.4.3 | - | -
Xanthosine:orthophosphate ribosyltransferase | Phosphate + H+ + Xanthosine <=> XAN + Ribose 1-phosphate | cytosol | 2.4.2.1 | - | -
Adenosine:orthophosphate ribosyltransferase | Phosphate + H+ + Adenosine <=> Adenine + Ribose 1-phosphate | cytosol | 2.4.2.1 | - | -
Deoxyadenosine:orthophosphate ribosyltransferase | Phosphate + H+ + Deoxyadenosine <=> Adenine + deoxyribose-1-phosphate | cytosol | 2.4.2.1, 2.4.2.4 | - | -
Deoxyguanosine:orthophosphate ribosyltransferase | Phosphate + H+ + Deoxyguanosine <=> Guanine + deoxyribose-1-phosphate | cytosol | 2.4.2.1, 2.4.2.4 | - | -
Deoxyinosine:orthophosphate ribosyltransferase | Phosphate + H+ + Deoxyinosine <=> HYXN + deoxyribose-1-phosphate | cytosol | 2.4.2.1, 2.4.2.4 | - | -
Xanthosine-5'-phosphate:L-glutamine amido-ligase (AMP-forming) | H2O + ATP + L-Glutamine + XMP => PPi + AMP + L-Glutamate + H+ + GMP | cytosol | 6.3.5.2 | - | -
Xanthosine 5'-phosphate phosphohydrolase | H2O + XMP => Phosphate + H+ + Xanthosine | cytosol | 3.1.3.5, 3.1.3.5 | - | -
IMP 1,2-hydrolase (decyclizing) | H2O + IMP <=> FAICAR | cytosol | 3.5.4.10 | - | -
IMP:L-aspartate ligase (GDP-forming) | GTP + L-Aspartate + IMP <=> Phosphate + GDP + 2 H+ + Adenylosuccinate | cytosol | 6.3.4.4 | - | -
N6-(1,2-Dicarboxyethyl)AMP AMP-lyase | Adenylosuccinate <=> AMP + Fumarate | cytosol | 4.3.2.2 | - | -
1-(5'-Phosphoribosyl)-5-amino-4-(N-succinocarboxamide)-imidazole | SAICAR <=> Fumarate + AICAR | cytosol | 4.3.2.2 | - | -
10-Formyltetrahydrofolate:5'-phosphoribosyl-5-amino-4- | 10-Formyltetrahydrofolate + AICAR => Tetrahydrofolate + FAICAR | cytosol | 2.1.2.3 | - | -
Adenosine 5'-monophosphate phosphohydrolase | H2O + AMP => Phosphate + H+ + Adenosine | cytosol | 3.1.3.5, 3.1.3.5 | - | -
P1,P4-Bis(5'-adenosyl) tetraphosphate nucleotidohydrolase | H2O + AppppA => ATP + AMP | cytosol | 3.6.1.17 | - | -
Guanosine 5'-triphosphate pyrophosphohydrolase | H2O + GTP => PPi + GMP | cytosol | 3.6.1.8, 3.6.1.19 | - | -
ATP:GTP 3'-pyrophosphotransferase | ATP + GTP => AMP + Guanosine 5'-triphosphate,3'-diphosphate | cytosol | 2.7.6.5 | - | -
GTP:pyruvate O2-phosphotransferase | GDP + Phosphoenolpyruvate => Pyruvate + GTP | cytosol | 2.7.1.40 | - | -
GTP pyrophosphate-lyase (cyclizing) | GTP => PPi + cGMP | cytosol | 4.6.1.1, 4.6.1.2 | - | -
Inosine 5'-triphosphate pyrophosphohydrolase | H2O + ITP => PPi + IMP | cytosol | 3.6.1.8, 3.6.1.19 | - | -
ADPribose ribophosphohydrolase | H2O + ADPribose => AMP + ribose-5-phosphate | cytosol | 3.6.1.13 | - | -
5-Phosphoribosylamine:pyrophosphate phosphoribosyltransferase | H2O + L-Glutamine + PRPP => PPi + L-Glutamate + 5-Phosphoribosylamine | cytosol | 2.4.2.14 | - | -
5-Phospho-D-ribosylamine:glycine ligase (ADP-forming) | ATP + Glycine + 5-Phosphoribosylamine => ADP + Phosphate + H+ + GAR | cytosol | 6.3.4.13 | - | -
10-Formyltetrahydrofolate:5'-phosphoribosylglycinamide | 10-Formyltetrahydrofolate + GAR => H+ + Tetrahydrofolate + N-Formyl-GAR | cytosol | 2.1.2.2 | - | -
5'-Phosphoribosylformylglycinamide:L-glutamine amido-ligase | H2O + ATP + L-Glutamine + N-Formyl-GAR => ADP + Phosphate + L-Glutamate + H+ + 5'-Phosphoribosylformylglycinamidine | cytosol | 6.3.5.3 | - | -
2-(Formamido)-N1-(5-phosphoribosyl)acetamidine cyclo-ligase | ATP + 5'-Phosphoribosylformylglycinamidine <=> ADP + Phosphate + H+ + AIR | cytosol | 6.3.3.1 | - | -
P1,P4-Bis(5'-nucleosyl)-tetraphosphate nucleotidohydrolase | H2O + GppppG => GTP + GMP | cytosol | 3.6.1.17 | - | -
P1,P4-Bis(5'-nucleosyl)-tetraphosphate nucleotidohydrolase | H2O + XppppX => XMP + XTP | cytosol | 3.6.1.17 | - | -
XTP pyrophosphohydrolase | H2O + XTP => PPi + XMP | cytosol | 3.6.1.19 | - | -
2'-Deoxyinosine-5'-triphosphate pyrophosphohydrolase | H2O + dITP => PPi + dIMP | cytosol | 3.6.1.19 | - | -
2',3'-Cyclic AMP 3'-nucleotidohydrolase | H2O + 2',3'-Cyclic AMP => 3'-AMP | cytosol | 3.1.4.16 | - | -
3'-Adenosine monophosphate phosphohydrolase | H2O + 3'-AMP => Phosphate + H+ + Adenosine | cytosol | 3.1.3.6 | - | -
1-(5'-Phosphoribosyl)-5-amino-4-imidazolecarboxamide:pyrophosphate | PRPP + 5-Amino-4-imidazolecarboxyamide => PPi + AICAR | cytosol | 2.4.2.7 | - | -
1-(5-Phosphoribosyl)-5-amino-4-carboxyimidazole:L-aspartate ligase | ATP + L-Aspartate + 5'-Phosphoribosyl-4-carboxy-5-aminoimidazole => ADP + Phosphate + 2 H+ + SAICAR | cytosol | 6.3.2.6 | - | -
2',3'-Cyclic GMP 3'-nucleotidohydrolase | H2O + 2',3'-Cyclic GMP => Gp | cytosol | 3.1.4.16 | - | -
Guanosine 3'-phosphate phosphohydrolase | H2O + Gp => Phosphate + H+ + Guanosine | cytosol | 3.1.3.6 | - | -
5-carboxyamino-1-(5-phospho-D-ribosyl)imidazole carboxymutase | 5'-Phosphoribosyl-4-carboxy-5-aminoimidazole => H+ + 5-phosphoribosyl-5-carboxyaminoimidazole | cytosol | 5.4.99.18 | - | -
Ribonucleotide reductase: GDP | GDP + trdrd => H2O + dGDP + trdox | cytosol | 1.17.4.1 | - | -
dATP:pyruvate O2-phosphotransferase | Phosphoenolpyruvate + dGDP => Pyruvate + dGTP | cytosol | 2.7.1.40 | - | -
2'-Deoxyguanosine 5'-triphosphate pyrophosphohydrolase | H2O + dGTP => PPi + dGMP | cytosol | 3.6.1.19 | - | -
2'-Deoxyguanosine 5'-monophosphate phosphohydrolase | H2O + dGMP => Phosphate + H+ + Deoxyguanosine | cytosol | 3.1.3.5, 3.1.3.5 | - | -
dGTP triphosphohydrolase | H+ + Deoxyguanosine + Triphosphate => H2O + dGTP | cytosol | 3.1.5.1 | - | -
ATP:(d)GMP phosphotransferase | ATP + dGMP <=> ADP + dGDP | cytosol | 2.7.4.12, 2.7.4.8 | - | -
Ribonucleotide reductase: GTP | GTP + trdrd => H2O + dGTP + trdox | cytosol | 1.17.4.2 | - | -

Subsystem: Purine metabolism